One subsystem of Path2Models BMID000000142553, a genome-scale metabolic model of Emticicia oligotrophica (strain DSM 17448 / GPTSA100-15): 3 reactions and 3 genes.
The model assigns no subsystems; reactions are grouped by the KEGG pathway of their KEGG reaction, so a group may be only a fragment of its pathway. Arrows are two-way because the pipeline did not curate directions.

1. L-Valine:2-oxoglutarate aminotransferase, EC 2.6.1.42, 2.6.1.6
   3-methyl-2-oxobutanoate + L-glutamate ⇌ L-valine zwitterion + 2-oxoglutarate  (intracellular)
   Genes: Emtol_1470 or Emtol_1486 or Emtol_4255
   KEGG R01214

2. L-Isoleucine:2-oxoglutarate aminotransferase, EC 2.6.1.42, 2.6.1.67
   2-oxoglutarate + L-isoleucine zwitterion ⇌ (S)-3-methyl-2-oxovalerate + L-glutamate  (intracellular)
   Genes: Emtol_1470 or Emtol_1486
   KEGG R02199

3. L-Leucine:2-oxoglutarate aminotransferase, EC 2.6.1.42, 2.6.1.6, 2.6.1.67
   4-methyl-2-oxopentanoate + L-glutamate ⇌ L-leucine zwitterion + 2-oxoglutarate  (intracellular)
   Genes: Emtol_1470 or Emtol_1486
   KEGG R01090

Genes: Emtol_1470, Emtol_1486, Emtol_4255

Subsystem: Glucosinolate biosynthesis